A KEGG organism pathway
Organism: Halococcoides cellulosivorans (Prokaryotes > Archaea > Methanobacteriota > Halococcoides)
The steps and any description are KEGG's general ones. This genome's genes are matched to them by orthology.

## Reaction sequence 1
1. Pyruvate => (S)-2-Acetolactate. (S)-2-Acetolactate + CO2 <=> 2 Pyruvate (R00226, EC 2.2.1.6). Catalysed by acetolactate synthase I/II/III large subunit: ilvB (HARCEL1_01305); acetolactate synthase I/III small subunit: HARCEL1_01300.
2. (S)-2-Acetolactate <=> 3-Hydroxy-3-methyl-2-oxobutanoic acid (R05071, EC 1.1.1.86). Catalysed by ketol-acid reductoisomerase: HARCEL1_01295.
3. 3-Hydroxy-3-methyl-2-oxobutanoic acid => (R)-2,3-Dihydroxy-3-methylbutanoate. (R)-2,3-Dihydroxy-3-methylbutanoate + NADP+ <=> 3-Hydroxy-3-methyl-2-oxobutanoic acid + NADPH + H+ (R04440, EC 1.1.1.86). Catalysed by ketol-acid reductoisomerase: HARCEL1_01295.
- Alternative to steps 2-3: (S)-2-Acetolactate => (R)-2,3-Dihydroxy-3-methylbutanoate. (R)-2,3-Dihydroxy-3-methylbutanoate + NADP+ <=> (S)-2-Acetolactate + NADPH + H+ (R04439, EC 1.1.1.86). Catalysed by ketol-acid reductoisomerase: HARCEL1_01295.
4. (R)-2,3-Dihydroxy-3-methylbutanoate => 3-Methyl-2-oxobutanoic acid. (R)-2,3-Dihydroxy-3-methylbutanoate <=> 3-Methyl-2-oxobutanoic acid + H2O (R04441, EC 4.2.1.9). Catalysed by dihydroxy-acid dehydratase: ilvD (HARCEL1_04610), ilvD (HARCEL1_07935).
5. 3-Methyl-2-oxobutanoic acid <=> L-Valine. L-Valine + 2-Oxoglutarate <=> 3-Methyl-2-oxobutanoic acid + L-Glutamate (R01214, EC 2.6.1.42). Catalysed by branched-chain amino acid aminotransferase: HARCEL1_01945, HARCEL1_03630.
6. New starting compound: 2-Oxobutanoate => (S)-2-Aceto-2-hydroxybutanoate. Pyruvate + 2-Oxobutanoate <=> (S)-2-Aceto-2-hydroxybutanoate + CO2 (R08648, EC 2.2.1.6). Catalysed by acetolactate synthase I/II/III large subunit: ilvB; acetolactate synthase I/III small subunit: HARCEL1_01300.
7. (S)-2-Aceto-2-hydroxybutanoate <=> (R)-3-Hydroxy-3-methyl-2-oxopentanoate (R05069, EC 1.1.1.86). Catalysed by ketol-acid reductoisomerase: HARCEL1_01295.
8. (R)-3-Hydroxy-3-methyl-2-oxopentanoate => (R)-2,3-Dihydroxy-3-methylpentanoate. (R)-2,3-Dihydroxy-3-methylpentanoate + NADP+ <=> (R)-3-Hydroxy-3-methyl-2-oxopentanoate + NADPH + H+ (R05068, EC 1.1.1.86). Catalysed by ketol-acid reductoisomerase: HARCEL1_01295.
9. (R)-2,3-Dihydroxy-3-methylpentanoate => (S)-3-Methyl-2-oxopentanoic acid. (R)-2,3-Dihydroxy-3-methylpentanoate <=> (S)-3-Methyl-2-oxopentanoic acid + H2O (R05070, EC 4.2.1.9). Catalysed by dihydroxy-acid dehydratase: ilvD.
10. (S)-3-Methyl-2-oxopentanoic acid <=> L-Isoleucine. L-Isoleucine + 2-Oxoglutarate <=> (S)-3-Methyl-2-oxopentanoic acid + L-Glutamate (R02199, EC 2.6.1.42). Catalysed by branched-chain amino acid aminotransferase: HARCEL1_01945, HARCEL1_03630.

## Reaction sequence 2
1. Oxaloacetate + Acetyl-CoA => Citrate. Citrate + CoA <=> Acetyl-CoA + H2O + Oxaloacetate (R00351, EC 2.3.3.1, 2.3.3.5). Catalysed by citrate synthase: HARCEL1_08460.
2. Citrate => Isocitrate. Citrate <=> cis-Aconitate + H2O (R01325, EC 4.2.1.3). Catalysed by aconitate hydratase: HARCEL1_08370. Then: Isocitrate <=> cis-Aconitate + H2O (R01900, EC 4.2.1.3). Catalysed by aconitate hydratase: HARCEL1_08370. Alternatively: Citrate <=> Isocitrate (R01324, EC 4.2.1.3). Catalysed by aconitate hydratase: HARCEL1_08370.
3. Isocitrate => 2-Oxoglutarate. Isocitrate + NADP+ <=> Oxalosuccinate + NADPH + H+ (R01899, EC 1.1.1.42). Catalysed by isocitrate dehydrogenase: HARCEL1_07125. Then: Oxalosuccinate <=> 2-Oxoglutarate + CO2 (R00268, EC 1.1.1.42). Catalysed by isocitrate dehydrogenase: HARCEL1_07125. Alternatively: Isocitrate + NADP+ <=> 2-Oxoglutarate + CO2 + NADPH + H+ (R00267, EC 1.1.1.42). Catalysed by isocitrate dehydrogenase: HARCEL1_07125.

## Reaction sequence 3
1. L-Glutamate => LysW-L-glutamate. L-Glutamate + alpha-Aminoadipate carrier protein LysW + ATP <=> LysW-L-glutamate + ADP + Orthophosphate (R10929, EC 6.3.2.60). Catalysed by glutamate---[amino group carrier protein] ligase: lysX (HARCEL1_01525).
2. LysW-L-glutamate => LysW-L-glutamyl 5-phosphate. LysW-L-glutamate + ATP <=> LysW-L-glutamyl 5-phosphate + ADP (R10930, EC 2.7.2.19). Catalysed by [amino group carrier protein]-L-2-aminoadipate/L-glutamate 6-kinase: argB (HARCEL1_01515).
3. LysW-L-glutamyl 5-phosphate => LysW-L-glutamate 5-semialdehyde. LysW-L-glutamyl 5-phosphate + NADPH + H+ <=> LysW-L-glutamate 5-semialdehyde + NADP+ + Orthophosphate (R10931, EC 1.2.1.106). Catalysed by [amino group carrier protein]-6-phospho-L-2-aminoadipate/5-phospho-L-glutamate reductase: HARCEL1_01520.
4. LysW-L-glutamate 5-semialdehyde => LysW-L-ornithine. LysW-L-glutamate 5-semialdehyde + L-Glutamate <=> LysW-L-ornithine + 2-Oxoglutarate (R10932, EC 2.6.1.-). Catalysed by [amino-group carrier protein]-gamma-(L-lysyl/L-ornithyl)-L-glutamate aminotransferase: HARCEL1_01510.
5. LysW-L-ornithine => L-Ornithine. LysW-L-ornithine + H2O <=> L-Ornithine + alpha-Aminoadipate carrier protein LysW (R10933, EC 3.5.1.132). Catalysed by [amino group carrier protein]-lysine/ornithine hydrolase: HARCEL1_01505.

## Reaction sequence 4
1. Pyruvate => (R)-2-Methylmalate. Acetyl-CoA + Pyruvate + H2O <=> (R)-2-Methylmalate + CoA (R07399, EC 2.3.3.21). Catalysed by (R)-citramalate synthase: HARCEL1_04275.
2. (R)-2-Methylmalate => 2-Methylmaleate. (R)-2-Methylmalate <=> 2-Methylmaleate + H2O (R03896, EC 4.2.1.35). Catalysed by 3-isopropylmalate/(R)-2-methylmalate dehydratase large subunit: leuC (HARCEL1_01290); 3-isopropylmalate/(R)-2-methylmalate dehydratase small subunit: leuD (HARCEL1_01285).
3. 2-Methylmaleate => D-erythro-3-Methylmalate. 2-Methylmaleate + H2O <=> D-erythro-3-Methylmalate (R03898, EC 4.2.1.35). Catalysed by 3-isopropylmalate/(R)-2-methylmalate dehydratase large subunit: leuC; 3-isopropylmalate/(R)-2-methylmalate dehydratase small subunit: leuD.
4. D-erythro-3-Methylmalate => 2-Oxobutanoate. 2-Oxobutanoate + CO2 + NADH + H+ <=> D-erythro-3-Methylmalate + NAD+ (R00994, EC 1.1.1.85). Catalysed by 3-isopropylmalate dehydrogenase: HARCEL1_08685.

## Reaction sequence 5
1. 3-Methyl-2-oxobutanoic acid + Acetyl-CoA => alpha-Isopropylmalate. alpha-Isopropylmalate + CoA <=> Acetyl-CoA + 3-Methyl-2-oxobutanoic acid + H2O (R01213, EC 2.3.3.13). Catalysed by 2-isopropylmalate synthase: HARCEL1_01310.
2. alpha-Isopropylmalate => (2R,3S)-3-Isopropylmalate. alpha-Isopropylmalate <=> 2-Isopropylmaleate + H2O (R03968, EC 4.2.1.33). Catalysed by 3-isopropylmalate/(R)-2-methylmalate dehydratase large subunit: leuC; 3-isopropylmalate/(R)-2-methylmalate dehydratase small subunit: leuD. Then: (2R,3S)-3-Isopropylmalate <=> 2-Isopropylmaleate + H2O (R04001, EC 4.2.1.33). Catalysed by 3-isopropylmalate/(R)-2-methylmalate dehydratase large subunit: leuC; 3-isopropylmalate/(R)-2-methylmalate dehydratase small subunit: leuD.
3. (2R,3S)-3-Isopropylmalate => 4-Methyl-2-oxopentanoate. (2R,3S)-3-Isopropylmalate + NAD+ <=> (2S)-2-Isopropyl-3-oxosuccinate + NADH + H+ (R04426, EC 1.1.1.85). Catalysed by 3-isopropylmalate dehydrogenase: HARCEL1_08685. Then: 4-Methyl-2-oxopentanoate + CO2 <=> (2S)-2-Isopropyl-3-oxosuccinate (R01652). Non-enzymatic.

## Reaction sequence 6 (genes listed for only part of it)
1. L-2-Aminoadipate => LysW-gamma-L-alpha-aminoadipate. Reaction R09775. No gene is listed for this step.
2. LysW-gamma-L-alpha-aminoadipate => LysW-gamma-L-alpha-aminoadipyl 6-phosphate. LysW-gamma-L-alpha-aminoadipate + ATP <=> LysW-gamma-L-alpha-aminoadipyl 6-phosphate + ADP (R09776, EC 2.7.2.17). Catalysed by [amino group carrier protein]-L-2-aminoadipate/L-glutamate 6-kinase: argB.
3. LysW-gamma-L-alpha-aminoadipyl 6-phosphate => LysW-gamma-L-alpha-aminoadipate 6-semialdehyde. LysW-gamma-L-alpha-aminoadipyl 6-phosphate + NADPH + H+ <=> LysW-gamma-L-alpha-aminoadipate 6-semialdehyde + NADP+ + Orthophosphate (R09777, EC 1.2.1.103). Catalysed by [amino group carrier protein]-6-phospho-L-2-aminoadipate/5-phospho-L-glutamate reductase: HARCEL1_01520.
4. LysW-gamma-L-alpha-aminoadipate 6-semialdehyde => LysW-gamma-L-lysine. LysW-gamma-L-alpha-aminoadipate 6-semialdehyde + L-Glutamate <=> LysW-gamma-L-lysine + 2-Oxoglutarate (R09778, EC 2.6.1.118). Catalysed by [amino-group carrier protein]-gamma-(L-lysyl/L-ornithyl)-L-glutamate aminotransferase: HARCEL1_01510.
5. LysW-gamma-L-lysine => L-Lysine. LysW-gamma-L-lysine + H2O <=> L-Lysine + alpha-Aminoadipate carrier protein LysW (R09779, EC 3.5.1.130). Catalysed by [amino group carrier protein]-lysine/ornithine hydrolase: HARCEL1_01505.

## Further reactions
- N-Acetylornithine => L-Ornithine. N-Acetylornithine + H2O <=> Acetate + L-Ornithine (R00669, EC 3.5.1.16). Catalysed by acetylornithine deacetylase: HARCEL1_05920.
- L-Aspartate => 4-Phospho-L-aspartate. ATP + L-Aspartate <=> ADP + 4-Phospho-L-aspartate (R00480, EC 2.7.2.4). Catalysed by aspartate kinase: HARCEL1_01665.
- 4-Phospho-L-aspartate => L-Aspartate 4-semialdehyde. L-Aspartate 4-semialdehyde + Orthophosphate + NADP+ <=> 4-Phospho-L-aspartate + NADPH + H+ (R02291, EC 1.2.1.11). Catalysed by aspartate-semialdehyde dehydrogenase: asd (HARCEL1_05775).
- Links 2-Oxoglutarate + L-Phenylalanine and L-Glutamate + Phenylpyruvate. L-Phenylalanine + 2-Oxoglutarate <=> Phenylpyruvate + L-Glutamate (R00694, EC 2.6.1.1). Catalysed by aspartate aminotransferase: HARCEL1_07430, HARCEL1_08105.
- Links 2-Oxoglutarate + L-Tyrosine and L-Glutamate + 3-(4-Hydroxyphenyl)pyruvate. L-Tyrosine + 2-Oxoglutarate <=> 3-(4-Hydroxyphenyl)pyruvate + L-Glutamate (R00734, EC 2.6.1.1). Catalysed by aspartate aminotransferase: HARCEL1_07430, HARCEL1_08105.
- 2-Oxoglutarate => Succinyl-CoA. 2 Reduced ferredoxin + Succinyl-CoA + CO2 + 2 H+ <=> 2 Oxidized ferredoxin + 2-Oxoglutarate + CoA (R01197, EC 1.2.7.11, 1.2.7.3). Catalysed by 2-oxoglutarate/2-oxoacid ferredoxin oxidoreductase subunit alpha: HARCEL1_06800; 2-oxoglutarate/2-oxoacid ferredoxin oxidoreductase subunit beta: HARCEL1_06795.
- 2-Oxoglutarate => Succinyl-CoA. 2-Oxoglutarate + CoA + NAD+ <=> Succinyl-CoA + CO2 + NADH + H+ (R08549, EC 1.2.1.105). Catalysed by dihydrolipoyl dehydrogenase: lpdA (HARCEL1_00405).
- 2-Oxoadipate => Glutaryl-CoA. 2-Oxoadipate + CoA + NAD+ <=> Glutaryl-CoA + CO2 + NADH + H+ (R01933, EC 1.2.1.-). Catalysed by dihydrolipoyl dehydrogenase: lpdA.
- Pyruvate => Acetyl-CoA. Pyruvate + CoA + NAD+ <=> Acetyl-CoA + CO2 + NADH + H+ (R00209, EC 1.2.1.104). Catalysed by dihydrolipoyl dehydrogenase: lpdA.
- Pyruvate => Acetyl-CoA. 2 Reduced ferredoxin + Acetyl-CoA + CO2 + 2 H+ <=> 2 Oxidized ferredoxin + Pyruvate + CoA (R01196, EC 1.2.7.1, 1.2.7.11). Catalysed by pyruvate ferredoxin oxidoreductase alpha subunit: HARCEL1_04930, HARCEL1_07645; pyruvate ferredoxin oxidoreductase beta subunit: HARCEL1_04925, HARCEL1_07640; pyruvate ferredoxin oxidoreductase delta subunit: HARCEL1_04935; pyruvate ferredoxin oxidoreductase gamma subunit: HARCEL1_04940; 2-oxoglutarate/2-oxoacid ferredoxin oxidoreductase subunit alpha: HARCEL1_06800; 2-oxoglutarate/2-oxoacid ferredoxin oxidoreductase subunit beta: HARCEL1_06795.
- 3-Methyl-2-oxobutanoic acid => 2-Methylpropanoyl-CoA. 3-Methyl-2-oxobutanoic acid + CoA + NAD+ <=> 2-Methylpropanoyl-CoA + CO2 + NADH + H+ (R01210, EC 1.2.1.25). Catalysed by dihydrolipoyl dehydrogenase: lpdA.
- 2-Oxobutanoate => Propanoyl-CoA. 2 Oxidized ferredoxin + 2-Oxobutanoate + CoA <=> 2 Reduced ferredoxin + Propanoyl-CoA + CO2 + 2 H+ (R01199, EC 1.2.7.1). Catalysed by pyruvate ferredoxin oxidoreductase alpha subunit: HARCEL1_04930, HARCEL1_07645; pyruvate ferredoxin oxidoreductase beta subunit: HARCEL1_04925, HARCEL1_07640; pyruvate ferredoxin oxidoreductase delta subunit: HARCEL1_04935; pyruvate ferredoxin oxidoreductase gamma subunit: HARCEL1_04940.
- 2-Oxobutanoate <=> (S)-2-Aminobutanoate. (S)-2-Aminobutanoate + 2-Oxoglutarate <=> 2-Oxobutanoate + L-Glutamate (R10991, EC 2.6.1.42). Catalysed by branched-chain amino acid aminotransferase: HARCEL1_01945, HARCEL1_03630.
- (S)-3-Methyl-2-oxopentanoic acid => (S)-2-Methylbutanoyl-CoA. (S)-3-Methyl-2-oxopentanoic acid + CoA + NAD+ <=> (S)-2-Methylbutanoyl-CoA + CO2 + NADH + H+ (R03171, EC 1.2.1.25). Catalysed by dihydrolipoyl dehydrogenase: lpdA.
- Oxaloacetate <=> L-Aspartate. L-Aspartate + 2-Oxoglutarate <=> Oxaloacetate + L-Glutamate (R00355, EC 2.6.1.1). Catalysed by aspartate aminotransferase: HARCEL1_07430, HARCEL1_08105.
- alpha-Isopropylmalate => (2R,3S)-3-Isopropylmalate. (2R,3S)-3-Isopropylmalate <=> alpha-Isopropylmalate (R10170, EC 4.2.1.33). Catalysed by 3-isopropylmalate/(R)-2-methylmalate dehydratase large subunit: leuC; 3-isopropylmalate/(R)-2-methylmalate dehydratase small subunit: leuD.
- (2R,3S)-3-Isopropylmalate => 4-Methyl-2-oxopentanoate. (2R,3S)-3-Isopropylmalate + NAD+ <=> 4-Methyl-2-oxopentanoate + CO2 + NADH + H+ (R10052, EC 1.1.1.85). Catalysed by 3-isopropylmalate dehydrogenase: HARCEL1_08685.
- 4-Methyl-2-oxopentanoate <=> L-Leucine. L-Leucine + 2-Oxoglutarate <=> 4-Methyl-2-oxopentanoate + L-Glutamate (R01090, EC 2.6.1.42). Catalysed by branched-chain amino acid aminotransferase: HARCEL1_01945, HARCEL1_03630.
- 4-Methyl-2-oxopentanoate => 3-Methylbutanoyl-CoA. 4-Methyl-2-oxopentanoate + CoA + NAD+ <=> 3-Methylbutanoyl-CoA + CO2 + NADH + H+ (R01651, EC 1.2.1.25). Catalysed by dihydrolipoyl dehydrogenase: lpdA.
- 2-(2'-Methylthio)ethylmalic acid <=> 3-(2'-Methylthio)ethylmalic acid (R08620, EC 4.2.1.170). Catalysed by 3-isopropylmalate/(R)-2-methylmalate dehydratase large subunit: leuC.
- Links 2-Oxo-5-methylthiopentanoic acid and Homomethionine. 2-Oxo-5-methylthiopentanoic acid + L-Amino acid <=> Homomethionine + 2-Oxo acid (R08622, EC 2.6.1.-). Catalysed by branched-chain amino acid aminotransferase: HARCEL1_01945, HARCEL1_03630.
- 2-(3'-Methylthio)propylmalic acid <=> 3-(3'-Methylthio)propylmalic acid (R08624, EC 4.2.1.170). Catalysed by 3-isopropylmalate/(R)-2-methylmalate dehydratase large subunit: leuC.
- Links 2-Oxo-6-methylthiohexanoic acid and Dihomomethionine. 2-Oxo-6-methylthiohexanoic acid + L-Amino acid <=> Dihomomethionine + 2-Oxo acid (R08626, EC 2.6.1.-). Catalysed by branched-chain amino acid aminotransferase: HARCEL1_01945, HARCEL1_03630.
- 2-(4'-Methylthio)butylmalic acid <=> 3-(4'-Methylthio)butylmalic acid (R08628, EC 4.2.1.170). Catalysed by 3-isopropylmalate/(R)-2-methylmalate dehydratase large subunit: leuC.
- 2-(5'-Methylthio)pentylmalic acid <=> 3-(5'-Methylthio)pentylmalic acid (R08634, EC 4.2.1.170). Catalysed by 3-isopropylmalate/(R)-2-methylmalate dehydratase large subunit: leuC.
- 2-(6'-Methylthio)hexylmalic acid <=> 3-(6'-Methylthio)hexylmalic acid (R08641, EC 4.2.1.170). Catalysed by 3-isopropylmalate/(R)-2-methylmalate dehydratase large subunit: leuC.
- 2-(7'-Methylthio)heptylmalic acid <=> 3-(7'-Methylthio)heptylmalic acid (R08645, EC 4.2.1.170). Catalysed by 3-isopropylmalate/(R)-2-methylmalate dehydratase large subunit: leuC.

The pathway described above: 2-Oxocarboxylic acid metabolism - Halococcoides cellulosivorans
KEGG pathway harc01210
Class: Pathway map

2-Oxocarboxylic acids, also called 2-oxo acids and alpha-keto acids, are the most elementary set of metabolites that includes pyruvate (2-oxopropanoate), 2-oxobutanoate, oxaloacetate (2-oxosuccinate) and 2-oxoglutarate. This diagram illustrates the architecture of chain extension and modification reaction modules for 2-oxocarboxylic acids. The chain extension module RM001 is a tricarboxylic pathway where acetyl-CoA derived carbon is used to extend the chain length by one. The chain modification modules RM002 (including RM032) and RM033, together with a reductive amination step (RC00006 or RC00036), generate basic and branched-chain amino acids, respectively. The modification module RM030 is used in the biosynthesis of glucosinolates, a class of plant secondary metabolites, for conversion to oxime followed by addition of thio-glucose moiety. Furthermore, the chain extension from 2-oxoadipate to 2-oxosuberate is followed by coenzyme B biosynthesis in methonogenic archaea.

## Modules complete in this genome
- Valine/isoleucine biosynthesis, pyruvate => valine / 2-oxobutanoate => isoleucine (M00019)
- Citrate cycle, first carbon oxidation, oxaloacetate => 2-oxoglutarate (M00010)
- Ornithine biosynthesis, mediated by LysW, glutamate => ornithine (M00763)
- Isoleucine biosynthesis, pyruvate => 2-oxobutanoate (M00535)
- Leucine biosynthesis, 2-oxoisovalerate => 2-oxoisocaproate (M00432)
- Pyruvate oxidation, pyruvate => acetyl-CoA (M00307)
